One subsystem of AGORA2 Clostridium perfringens str 13, a genome-scale metabolic model of Clostridium perfringens str 13, version 2.01: 7 reactions and 7 genes.

1. 4-Hydroxy-L-threonine decarboxylase
   4-Hydroxy-L-threonine + proton <=> 3-Aminopropane-1,2-diol + Carbon dioxide  (cytosol)
   Genes: WP_011009753.1 or WP_011010163.1

2. Erythronate 4-phosphate (4per) dehydrogenase, EC 1.1.1.290
   4-Phospho-D-erythronate + Nicotinamide adenine dinucleotide <=> proton + Nicotinamide adenine dinucleotide - reduced + 2-Oxo-3-hydroxy-4-phosphobutanoate  (cytosol)
   Genes: 195102.6.112_4.peg
   MetaNetX MNXR4160

3. Pyridoxine biosynthesis glutamine amidotransferase, EC 2.4.2.-
   Glyceraldehyde 3-phosphate + L-glutamine + D-ribulose 5-phosphate(2-) => L-glutamate + 3 Water + proton + hydrogenphosphate + Pyridoxal 5-phosphate  (cytosol)
   MetaNetX MNXR79873

4. Pyridoxal 5-Phosphate Phosphatase, EC 3.1.3.74
   Water + Pyridoxal 5-phosphate => hydrogenphosphate + Pyridoxal  (cytosol)
   Genes: 195102.6.670_16.peg or 195102.6.674_16.peg
   Rhea 20536; KEGG R00173; MetaNetX MNXR103368

5. Pyridoxal Kinase, EC 2.7.1.35
   ATP + Pyridoxal => ADP + proton + Pyridoxal 5-phosphate  (cytosol)
   Genes: 195102.6.2389_11.peg
   Rhea 10227; KEGG R00174; MetaNetX MNXR103361

6. Pyridoxamine Kinase, EC 2.7.1.35
   ATP + Pyridoxamine => ADP + proton + Pyridoxamine 5-phosphate  (cytosol)
   Genes: CPE_RS12020
   Rhea 25107; KEGG R02493; MetaNetX MNXR103357

7. Pyridoxine Kinase, EC 2.7.1.35
   ATP + Pyridoxine => ADP + proton + Pyridoxine 5-phosphate  (cytosol)
   Genes: CPE_RS12020
   Rhea 25111; KEGG R01909; MetaNetX MNXR103362

Subsystem: Vitamin B6 metabolism